473819.7 (emmamglass/ProbioticsAndWomensHealth): Peptidoglycan biosynthesis
Organism: Bifidobacterium dentium ATCC 27678
7 reactions and 8 genes.
The model file names no subsystems; reactions are grouped by the subsystem or pathway that their identifiers have in BiGG, VMH, KEGG or MetaCyc, so a group may be only a fragment of its pathway.
The model names genes by KEGG entries, such as bde:BDP_1149. These are probably homologs, not this organism's own genes.

reaction | equation | compartment | EC | gene rule | PMID
rxn03901_c: Undecaprenyl-diphosphate phosphohydrolase | Bactoprenyl diphosphate + H2O => Phosphate + 2 H+ + Undecaprenylphosphate | cytosol | 3.6.1.27 | bde:BDP_1149 or asla:NCTC11923_00746 | -
rxn03903_c: Udpmurac(Oyl-L-Ala-D-Gamma-Glu-L-Lys-D-Ala-D-Ala):Undecaprenyl-Phosphate Phospho-N-Acetylmuramoyl-Pentapeptide-Transferase | UDPMurAc(oyl-L-Ala-D-gamma-Glu-L-Lys-D-Ala-D-Ala) + Undecaprenylphosphate <=> MurAc(oyl-L-Ala-D-gamma-Glu-L-Lys-D-Ala-D-Ala)-diphospho- undecaprenol + UMP | cytosol | 2.7.8.13 | bdn:BBDE_1466 | -
rxn03904_c: Udp-N-Acetylmuramoyl-L-Alanyl-Gamma-D-Glutamyl-Meso-2,6-Diaminopimeloyl-D-Alanyl-D-Alanine:Undecaprenyl-Phosphate Phospho-N-Acetylmuramoyl-Pentapeptide-Transferase | Undecaprenylphosphate + UDP-N-acetylmuramoyl-L-alanyl-D-glutamyl-6-carboxy-L-lysyl-D-alanyl- D-alanine <=> UMP + Undecaprenyl-diphospho-N-acetylmuramoyl-L-alanyl-D-glutamyl-meso-2-6-diaminopimeloyl-D-alanyl-D-alanine | cytosol | 2.7.8.13 | bdn:BBDE_1466 | -
rxn03408_c: Udp-N-Acetyl-D-Glucosamine:Undecaprenyl-Diphospho-N-Acetylmuramoyl-L-Alanyl-Gamma-D-Glutamyl-Meso-2,6-Diaminopimeloyl-D-Alanyl-D-Alanine 4-Beta-N-Acetylglucosaminlytransferase | Undecaprenyl-diphospho-N-acetylmuramoyl-L-alanyl-D-glutamyl-meso-2-6-diaminopimeloyl-D-alanyl-D-alanine + UDP-N-acetylglucosamine <=> Undecaprenyl-diphospho-N-acetylmuramoyl--N-acetylglucosamine-L-ala-D-glu-meso-2-6-diaminopimeloyl-D-ala-D-ala + UDP | cytosol | 2.4.1.227 | lxy:O159_16300 or bdn:BBDE_1463 | -
rxn03933_c: Udp-N-Acetyl-D-Glucosamine:N-Acetyl-Alpha-D-Muramyl(Oyl-L-Ala-Gamma-D-Glu-L-Lys-D-Ala-D-Ala)-Diphosphoundecaprenol 4-Beta-N-Acetylglucosaminlytransferase | MurAc(oyl-L-Ala-D-gamma-Glu-L-Lys-D-Ala-D-Ala)-diphospho- undecaprenol + UDP-N-acetylglucosamine <=> Undecaprenyl-diphospho-N-acetylmuramoyl-(N-acetylglucosamine)-L-alanyl-gamma-D-glutamyl-L-lysyl-D-alanyl-D-alanine + UDP | cytosol | 2.4.1.227 | lxy:O159_16300 or bdn:BBDE_1463 | -
rxn02009_c: Udp-N-Acetylmuramoyl-L-Alanyl-D-Glutamate:L-Lysine Gamma-Ligase (Adp-Forming) | L-Lysine + ATP + UDP-N-acetylmuramoyl-L-alanyl-D-glutamate => UDP-N-acetylmuramoyl-L-alanyl-D-glutamyl-L-lysine + ADP + Phosphate + H+ | cytosol | 6.3.2.7 | bde:BDP_1522 | -
rxn03140_c: Udp-N-Acetylmuramoyl-L-Alanyl-D-Glutamyl-L-Lysine:Alanyl-D-Alanine Ligase (Adp-Forming) | UDP-N-acetylmuramoyl-L-alanyl-D-glutamyl-L-lysine + ATP + Ala-Ala <=> UDP-N-acetylmuramoyl-L-alanyl-D-glutamyl-L-lysyl-D-alanyl-D-alanine + ADP + Phosphate + H+ | cytosol | 6.3.2.10 | bde:BDP_1546 or thu:AC731_011185 | -

Genes: lxy:O159_16300, bdn:BBDE_1463, bde:BDP_1546, thu:AC731_011185, bde:BDP_1149, asla:NCTC11923_00746, bde:BDP_1522, bdn:BBDE_1466